bin85.mdl (vicru93/Community-scale-metabolic-modelling-in-AD): Starch and sucrose metabolism
Organism: an organism or community that the file does not name
7 reactions and 33 genes.
The model file names no subsystems; reactions are grouped by the subsystem or pathway that their identifiers have in BiGG, VMH, KEGG or MetaCyc, so a group may be only a fragment of its pathway.

reaction | equation | compartment | EC | gene rule | PMID
rxn00022_c0: maltose glucohydrolase | H2O + Maltose -> 2 D-Glucose | cytosol | 3.2.1.20 | bin85.fa_assembly.RAST.CDS.967_mRNA and bin85.fa_assembly.RAST.CDS.967 and bin85.fa_assembly.RAST.CDS.479_mRNA and bin85.fa_assembly.RAST.CDS.479 and bin85.fa_assembly.RAST.CDS.371_mRNA and bin85.fa_assembly.RAST.CDS.371 | -
rxn08127_c0: Amylomaltase (maltotetraose) | Maltose + Maltotetraose <-> D-Glucose + Maltopentaose | cytosol | 2.4.1.25, 3.2.1.20, 2.4.1.8, 4.2.1.131 | bin85.fa_assembly.RAST.CDS.1729_mRNA and bin85.fa_assembly.RAST.CDS.1729 | -
rxn08128_c0: Amylomaltase (maltopentaose) | Maltose + Maltopentaose <-> D-Glucose + Maltohexaose | cytosol | 2.4.1.25, 3.2.1.20, 2.4.1.8, 4.2.1.131 | bin85.fa_assembly.RAST.CDS.1729_mRNA and bin85.fa_assembly.RAST.CDS.1729 | -
rxn08126_c0: Amylomaltase (maltotriose) | Maltose + Amylotriose <-> D-Glucose + Maltotetraose | cytosol | 2.4.1.25, 3.2.1.20, 2.4.1.8, 4.2.1.131 | bin85.fa_assembly.RAST.CDS.1729_mRNA and bin85.fa_assembly.RAST.CDS.1729 | -
rxn02004_c0: Trehalose-6-phosphate phosphohydrolase | H2O + Trehalose 6-phosphate -> Phosphate + TRHL | cytosol | 3.1.3.12 | bin85.fa_assembly.RAST.CDS.166 | -
rxn00222_c0: cellobiose glucohydrolase | H2O + CELB -> 2 D-Glucose | cytosol | 3.2.1.74, 3.2.1.21 | bin85.fa_assembly.RAST.CDS.2056_mRNA and bin85.fa_assembly.RAST.CDS.1670_mRNA and bin85.fa_assembly.RAST.CDS.738_mRNA and bin85.fa_assembly.RAST.CDS.2156_mRNA and bin85.fa_assembly.RAST.CDS.719_mRNA and bin85.fa_assembly.RAST.CDS.2156 and bin85.fa_assembly.RAST.CDS.719 and bin85.fa_assembly.RAST.CDS.1670 and bin85.fa_assembly.RAST.CDS.1264 and bin85.fa_assembly.RAST.CDS.1296_mRNA and bin85.fa_assembly.RAST.CDS.1858 and bin85.fa_assembly.RAST.CDS.703 and bin85.fa_assembly.RAST.CDS.703_mRNA and bin85.fa_assembly.RAST.CDS.2312 and bin85.fa_assembly.RAST.CDS.1858_mRNA and bin85.fa_assembly.RAST.CDS.2056 and bin85.fa_assembly.RAST.CDS.738 and bin85.fa_assembly.RAST.CDS.2089 and bin85.fa_assembly.RAST.CDS.2312_mRNA and bin85.fa_assembly.RAST.CDS.2089_mRNA and bin85.fa_assembly.RAST.CDS.1296 and bin85.fa_assembly.RAST.CDS.1264_mRNA | -
rxn00577_c0: sucrose:phosphate alpha-D-glucosyltransferase | Phosphate + Sucrose <-> D-Fructose + Glucose-1-phosphate | cytosol | 2.4.1.7 | bin85.fa_assembly.RAST.CDS.977 and bin85.fa_assembly.RAST.CDS.977_mRNA | -

Genes: bin85.fa_assembly.RAST.CDS.967_mRNA, bin85.fa_assembly.RAST.CDS.967, bin85.fa_assembly.RAST.CDS.479_mRNA, bin85.fa_assembly.RAST.CDS.479, bin85.fa_assembly.RAST.CDS.371_mRNA, bin85.fa_assembly.RAST.CDS.371, bin85.fa_assembly.RAST.CDS.1729_mRNA, bin85.fa_assembly.RAST.CDS.1729, bin85.fa_assembly.RAST.CDS.166, bin85.fa_assembly.RAST.CDS.2056_mRNA, bin85.fa_assembly.RAST.CDS.1670_mRNA, bin85.fa_assembly.RAST.CDS.738_mRNA, bin85.fa_assembly.RAST.CDS.2156_mRNA, bin85.fa_assembly.RAST.CDS.719_mRNA, bin85.fa_assembly.RAST.CDS.2156, bin85.fa_assembly.RAST.CDS.719, bin85.fa_assembly.RAST.CDS.1670, bin85.fa_assembly.RAST.CDS.1264, bin85.fa_assembly.RAST.CDS.1296_mRNA, bin85.fa_assembly.RAST.CDS.1858, bin85.fa_assembly.RAST.CDS.703, bin85.fa_assembly.RAST.CDS.703_mRNA, bin85.fa_assembly.RAST.CDS.2312, bin85.fa_assembly.RAST.CDS.1858_mRNA, bin85.fa_assembly.RAST.CDS.2056, bin85.fa_assembly.RAST.CDS.738, bin85.fa_assembly.RAST.CDS.2089, bin85.fa_assembly.RAST.CDS.2312_mRNA, bin85.fa_assembly.RAST.CDS.2089_mRNA, bin85.fa_assembly.RAST.CDS.1296, bin85.fa_assembly.RAST.CDS.1264_mRNA, bin85.fa_assembly.RAST.CDS.977, bin85.fa_assembly.RAST.CDS.977_mRNA